One subsystem of Pre-synaptic neuron GSMM (SchroederLabWSU/ecMMU1868-TPS), a genome-scale metabolic model of Mus musculus: 187 reactions and 28 genes.

reaction | equation | compartment | EC | gene rule | PMID
Alpha-amylase, extracellular (strch1 -> strch2) | 8 H2O [extracellular] + 0.0754322 prot_P10852 [cytoplasm] + Starch, Structure 1 (1,6-{7[1,4-Glc], 4[1,4-Glc]}) [extracellular] → 8 D-Glucose [extracellular] + Starch, Structure 2 (1,6-{2[1,4-Glc], [1,4-Glc]}) [extracellular] | several | - | Slc3a2 | -
Alpha-Amylase (reversible) | D-Glucose [extracellular] + Maltotriose [extracellular] + 19.6564 prot_P00688 [cytoplasm] → H2O [extracellular] + Maltotetraose [extracellular] | several | - | Amy2a5 | -
Alpha-Amylase | H2O [extracellular] + Maltotetraose [extracellular] + 0.136083 prot_P00688 [cytoplasm] → D-Glucose [extracellular] + Maltotriose [extracellular] | several | - | Amy2a5 | -
Alpha-Amylase (reversible) | D-Glucose + Maltotriose → H2O + Maltotetraose | extracellular | - | Amy2a2 | -
Alpha-Amylase | H2O + Maltotetraose → D-Glucose + Maltotriose | extracellular | - | Amy2a2 | -
Alpha-Amylase (reversible) | D-Glucose + Maltotriose → H2O + Maltotetraose | extracellular | - | Amy2a4 | -
Alpha-Amylase | H2O + Maltotetraose → D-Glucose + Maltotriose | extracellular | - | Amy2a4 | -
Alpha-Amylase (reversible) | D-Glucose + Maltotriose → H2O + Maltotetraose | extracellular | - | Amy2a3 | -
Alpha-Amylase | H2O + Maltotetraose → D-Glucose + Maltotriose | extracellular | - | Amy2a3 | -
Alpha-Amylase (reversible) | D-Glucose [extracellular] + Maltotriose [extracellular] + 311.148 prot_A0A077S9Z4 [cytoplasm] → H2O [extracellular] + Maltotetraose [extracellular] | several | - | Lyzl1 | -
Alpha-Amylase | H2O [extracellular] + Maltotetraose [extracellular] + 311.148 prot_A0A077S9Z4 [cytoplasm] → D-Glucose [extracellular] + Maltotriose [extracellular] | several | - | Lyzl1 | -
Alpha-Amylase (reversible) | D-Glucose [extracellular] + Maltotriose [extracellular] + 19.7682 prot_P00687 [cytoplasm] → H2O [extracellular] + Maltotetraose [extracellular] | several | - | Amy1 | -
Alpha-Amylase | H2O [extracellular] + Maltotetraose [extracellular] + 0.136857 prot_P00687 [cytoplasm] → D-Glucose [extracellular] + Maltotriose [extracellular] | several | - | Amy1 | -
Alpha-Amylase (reversible) | D-Glucose + Maltotetraose → H2O + Maltopentaose | extracellular | 3.2.1.20, 3.2.1.74 | Amy2a4 | -
Alpha-Amylase | H2O + Maltopentaose → D-Glucose + Maltotetraose | extracellular | 3.2.1.20, 3.2.1.74 | Amy2a4 | -
Alpha-Amylase (reversible) | D-Glucose + Maltotetraose → H2O + Maltopentaose | extracellular | 3.2.1.20, 3.2.1.74 | Amy2a3 | -
Alpha-Amylase | H2O + Maltopentaose → D-Glucose + Maltotetraose | extracellular | 3.2.1.20, 3.2.1.74 | Amy2a3 | -
Alpha-Amylase (reversible) | D-Glucose + Maltotetraose → H2O + Maltopentaose | extracellular | 3.2.1.20, 3.2.1.74 | Amy2a2 | -
Alpha-Amylase | H2O + Maltopentaose → D-Glucose + Maltotetraose | extracellular | 3.2.1.20, 3.2.1.74 | Amy2a2 | -
Alpha-Amylase (reversible) | D-Glucose [extracellular] + Maltotetraose [extracellular] + 0.136083 prot_P00688 [cytoplasm] → H2O [extracellular] + Maltopentaose [extracellular] | several | 3.2.1.20, 3.2.1.74 | Amy2a5 | -
Alpha-Amylase | H2O [extracellular] + Maltopentaose [extracellular] + 0.0211163 prot_P00688 [cytoplasm] → D-Glucose [extracellular] + Maltotetraose [extracellular] | several | 3.2.1.20, 3.2.1.74 | Amy2a5 | -
Alpha-Amylase (reversible) | D-Glucose [extracellular] + Maltotetraose [extracellular] + 0.136857 prot_P00687 [cytoplasm] → H2O [extracellular] + Maltopentaose [extracellular] | several | 3.2.1.20, 3.2.1.74 | Amy1 | -
Alpha-Amylase | H2O [extracellular] + Maltopentaose [extracellular] + 0.0212364 prot_P00687 [cytoplasm] → D-Glucose [extracellular] + Maltotetraose [extracellular] | several | 3.2.1.20, 3.2.1.74 | Amy1 | -
Alpha-Amylase (reversible) | D-Glucose [extracellular] + Maltotetraose [extracellular] + 311.148 prot_A0A077S9Z4 [cytoplasm] → H2O [extracellular] + Maltopentaose [extracellular] | several | 3.2.1.20, 3.2.1.74 | Lyzl1 | -
Alpha-Amylase | H2O [extracellular] + Maltopentaose [extracellular] + 311.148 prot_A0A077S9Z4 [cytoplasm] → D-Glucose [extracellular] + Maltotetraose [extracellular] | several | 3.2.1.20, 3.2.1.74 | Lyzl1 | -
Alpha-Amylase (reversible) | D-Glucose + Maltopentaose → H2O + Maltohexaose | extracellular | 3.2.1.20 | Amy2a4 | -
Alpha-Amylase | H2O + Maltohexaose → D-Glucose + Maltopentaose | extracellular | 3.2.1.20 | Amy2a4 | -
Alpha-Amylase (reversible) | D-Glucose + Maltopentaose → H2O + Maltohexaose | extracellular | 3.2.1.20 | Amy2a3 | -
Alpha-Amylase | H2O + Maltohexaose → D-Glucose + Maltopentaose | extracellular | 3.2.1.20 | Amy2a3 | -
Alpha-Amylase (reversible) | D-Glucose + Maltopentaose → H2O + Maltohexaose | extracellular | 3.2.1.20 | Amy2a2 | -
Alpha-Amylase | H2O + Maltohexaose → D-Glucose + Maltopentaose | extracellular | 3.2.1.20 | Amy2a2 | -
Alpha-Amylase (reversible) | D-Glucose [extracellular] + Maltopentaose [extracellular] + 0.0211163 prot_P00688 [cytoplasm] → H2O [extracellular] + Maltohexaose [extracellular] | several | 3.2.1.20 | Amy2a5 | -
Alpha-Amylase | H2O [extracellular] + Maltohexaose [extracellular] + 0.0274511 prot_P00688 [cytoplasm] → D-Glucose [extracellular] + Maltopentaose [extracellular] | several | 3.2.1.20 | Amy2a5 | -
Alpha-Amylase (reversible) | D-Glucose [extracellular] + Maltopentaose [extracellular] + 0.0212364 prot_P00687 [cytoplasm] → H2O [extracellular] + Maltohexaose [extracellular] | several | 3.2.1.20 | Amy1 | -
Alpha-Amylase | H2O [extracellular] + Maltohexaose [extracellular] + 0.0276073 prot_P00687 [cytoplasm] → D-Glucose [extracellular] + Maltopentaose [extracellular] | several | 3.2.1.20 | Amy1 | -
Alpha-Amylase (reversible) | D-Glucose [extracellular] + Maltopentaose [extracellular] + 311.148 prot_A0A077S9Z4 [cytoplasm] → H2O [extracellular] + Maltohexaose [extracellular] | several | 3.2.1.20 | Lyzl1 | -
Alpha-Amylase | H2O [extracellular] + Maltohexaose [extracellular] + 311.148 prot_A0A077S9Z4 [cytoplasm] → D-Glucose [extracellular] + Maltopentaose [extracellular] | several | 3.2.1.20 | Lyzl1 | -
Alpha-Amylase (reversible) | D-Glucose + Maltohexaose → H2O + Maltoheptaose | extracellular | 3.2.1.20 | Amy2a4 | -
Alpha-Amylase | H2O + Maltoheptaose → D-Glucose + Maltohexaose | extracellular | 3.2.1.20 | Amy2a4 | -
Alpha-Amylase (reversible) | D-Glucose + Maltohexaose → H2O + Maltoheptaose | extracellular | 3.2.1.20 | Amy2a3 | -
Alpha-Amylase | H2O + Maltoheptaose → D-Glucose + Maltohexaose | extracellular | 3.2.1.20 | Amy2a3 | -
Alpha-Amylase (reversible) | D-Glucose + Maltohexaose → H2O + Maltoheptaose | extracellular | 3.2.1.20 | Amy2a2 | -
Alpha-Amylase | H2O + Maltoheptaose → D-Glucose + Maltohexaose | extracellular | 3.2.1.20 | Amy2a2 | -
Alpha-Amylase (reversible) | D-Glucose [extracellular] + Maltohexaose [extracellular] + 0.0274511 prot_P00688 [cytoplasm] → H2O [extracellular] + Maltoheptaose [extracellular] | several | 3.2.1.20 | Amy2a5 | -
Alpha-Amylase | H2O [extracellular] + Maltoheptaose [extracellular] + 0.0234487 prot_P00688 [cytoplasm] → D-Glucose [extracellular] + Maltohexaose [extracellular] | several | 3.2.1.20 | Amy2a5 | -
Alpha-Amylase (reversible) | D-Glucose [extracellular] + Maltohexaose [extracellular] + 0.0276073 prot_P00687 [cytoplasm] → H2O [extracellular] + Maltoheptaose [extracellular] | several | 3.2.1.20 | Amy1 | -
Alpha-Amylase | H2O [extracellular] + Maltoheptaose [extracellular] + 0.0235821 prot_P00687 [cytoplasm] → D-Glucose [extracellular] + Maltohexaose [extracellular] | several | 3.2.1.20 | Amy1 | -
Alpha-Amylase (reversible) | D-Glucose [extracellular] + Maltohexaose [extracellular] + 311.148 prot_A0A077S9Z4 [cytoplasm] → H2O [extracellular] + Maltoheptaose [extracellular] | several | 3.2.1.20 | Lyzl1 | -
Alpha-Amylase | H2O [extracellular] + Maltoheptaose [extracellular] + 311.148 prot_A0A077S9Z4 [cytoplasm] → D-Glucose [extracellular] + Maltohexaose [extracellular] | several | 3.2.1.20 | Lyzl1 | -
Alpha-Amylase (reversible) | Maltononaose + D-Glucose → Maltodecaose + H2O | extracellular | - | Amy2a4 | -
Alpha-Amylase | Maltodecaose + H2O → Maltononaose + D-Glucose | extracellular | - | Amy2a4 | -
Alpha-Amylase | Maltononaose [extracellular] + 2 H2O [extracellular] + 311.148 prot_A0A077S9Z4 [cytoplasm] → Maltoheptaose [extracellular] + 2 D-Glucose [extracellular] | several | - | Lyzl1 | -
Alpha-Amylase | Maltoheptaose [extracellular] + H2O [extracellular] + 311.148 prot_A0A077S9Z4 [cytoplasm] → Maltohexaose [extracellular] + D-Glucose [extracellular] | several | - | Lyzl1 | -
Alpha-Amylase | Maltohexaose [extracellular] + H2O [extracellular] + 311.148 prot_A0A077S9Z4 [cytoplasm] → Maltopentaose [extracellular] + D-Glucose [extracellular] | several | - | Lyzl1 | -
Alpha-Amylase | Maltopentaose [extracellular] + H2O [extracellular] + 311.148 prot_A0A077S9Z4 [cytoplasm] → Maltotetraose [extracellular] + D-Glucose [extracellular] | several | - | Lyzl1 | -
Alpha-Amylase | Maltotetraose [extracellular] + H2O [extracellular] + 311.148 prot_A0A077S9Z4 [cytoplasm] → D-Glucose [extracellular] + Maltotriose [extracellular] | several | - | Lyzl1 | -
Alpha-Amylase (reversible) | Maltononaose + D-Glucose → Maltodecaose + H2O | extracellular | - | Amy2a3 | -
Alpha-Amylase | Maltodecaose + H2O → Maltononaose + D-Glucose | extracellular | - | Amy2a3 | -
Alpha-Amylase | Maltononaose + 2 H2O → Maltoheptaose + 2 D-Glucose | extracellular | - | Amy2a4 | -
Alpha-Amylase | Maltoheptaose + H2O → Maltohexaose + D-Glucose | extracellular | - | Amy2a4 | -
Alpha-Amylase | Maltohexaose + H2O → Maltopentaose + D-Glucose | extracellular | - | Amy2a4 | -
Alpha-Amylase | Maltopentaose + H2O → Maltotetraose + D-Glucose | extracellular | - | Amy2a4 | -
Alpha-Amylase | Maltotetraose + H2O → D-Glucose + Maltotriose | extracellular | - | Amy2a4 | -
Alpha-Amylase (reversible) | Maltononaose + D-Glucose → Maltodecaose + H2O | extracellular | - | Amy2a2 | -
Alpha-Amylase | Maltodecaose + H2O → Maltononaose + D-Glucose | extracellular | - | Amy2a2 | -
Alpha-Amylase | Maltononaose + 2 H2O → Maltoheptaose + 2 D-Glucose | extracellular | - | Amy2a3 | -
Alpha-Amylase | Maltoheptaose + H2O → Maltohexaose + D-Glucose | extracellular | - | Amy2a3 | -
Alpha-Amylase | Maltohexaose + H2O → Maltopentaose + D-Glucose | extracellular | - | Amy2a3 | -
Alpha-Amylase | Maltopentaose + H2O → Maltotetraose + D-Glucose | extracellular | - | Amy2a3 | -
Alpha-Amylase | Maltotetraose + H2O → D-Glucose + Maltotriose | extracellular | - | Amy2a3 | -
Alpha-Amylase (reversible) | Maltononaose [extracellular] + D-Glucose [extracellular] + 0.0741146 prot_P00688 [cytoplasm] → Maltodecaose [extracellular] + H2O [extracellular] | several | - | Amy2a5 | -
Alpha-Amylase | Maltodecaose [extracellular] + H2O [extracellular] + 0.0741146 prot_P00688 [cytoplasm] → Maltononaose [extracellular] + D-Glucose [extracellular] | several | - | Amy2a5 | -
Alpha-Amylase | Maltononaose + 2 H2O → Maltoheptaose + 2 D-Glucose | extracellular | - | Amy2a2 | -
Alpha-Amylase | Maltoheptaose + H2O → Maltohexaose + D-Glucose | extracellular | - | Amy2a2 | -
Alpha-Amylase | Maltohexaose + H2O → Maltopentaose + D-Glucose | extracellular | - | Amy2a2 | -
Alpha-Amylase | Maltopentaose + H2O → Maltotetraose + D-Glucose | extracellular | - | Amy2a2 | -
Alpha-Amylase | Maltotetraose + H2O → D-Glucose + Maltotriose | extracellular | - | Amy2a2 | -
Alpha-Amylase (reversible) | Maltononaose [extracellular] + D-Glucose [extracellular] + 0.0745362 prot_P00687 [cytoplasm] → Maltodecaose [extracellular] + H2O [extracellular] | several | - | Amy1 | -
Alpha-Amylase | Maltodecaose [extracellular] + H2O [extracellular] + 0.0745362 prot_P00687 [cytoplasm] → Maltononaose [extracellular] + D-Glucose [extracellular] | several | - | Amy1 | -
Alpha-Amylase | Maltononaose [extracellular] + 2 H2O [extracellular] + 0.0741146 prot_P00688 [cytoplasm] → Maltoheptaose [extracellular] + 2 D-Glucose [extracellular] | several | - | Amy2a5 | -
Alpha-Amylase | Maltoheptaose [extracellular] + H2O [extracellular] + 0.0234487 prot_P00688 [cytoplasm] → Maltohexaose [extracellular] + D-Glucose [extracellular] | several | - | Amy2a5 | -
Alpha-Amylase | Maltohexaose [extracellular] + H2O [extracellular] + 0.0274511 prot_P00688 [cytoplasm] → Maltopentaose [extracellular] + D-Glucose [extracellular] | several | - | Amy2a5 | -
Alpha-Amylase | Maltopentaose [extracellular] + H2O [extracellular] + 0.0211163 prot_P00688 [cytoplasm] → Maltotetraose [extracellular] + D-Glucose [extracellular] | several | - | Amy2a5 | -
Alpha-Amylase | Maltotetraose [extracellular] + H2O [extracellular] + 0.136083 prot_P00688 [cytoplasm] → D-Glucose [extracellular] + Maltotriose [extracellular] | several | - | Amy2a5 | -
Alpha-Amylase (reversible) | Maltononaose [extracellular] + D-Glucose [extracellular] + 311.148 prot_A0A077S9Z4 [cytoplasm] → Maltodecaose [extracellular] + H2O [extracellular] | several | - | Lyzl1 | -
Alpha-Amylase | Maltodecaose [extracellular] + H2O [extracellular] + 311.148 prot_A0A077S9Z4 [cytoplasm] → Maltononaose [extracellular] + D-Glucose [extracellular] | several | - | Lyzl1 | -
Alpha-Amylase | Maltononaose [extracellular] + 2 H2O [extracellular] + 0.0745362 prot_P00687 [cytoplasm] → Maltoheptaose [extracellular] + 2 D-Glucose [extracellular] | several | - | Amy1 | -
Alpha-Amylase | Maltoheptaose [extracellular] + H2O [extracellular] + 0.0235821 prot_P00687 [cytoplasm] → Maltohexaose [extracellular] + D-Glucose [extracellular] | several | - | Amy1 | -
Alpha-Amylase | Maltohexaose [extracellular] + H2O [extracellular] + 0.0276073 prot_P00687 [cytoplasm] → Maltopentaose [extracellular] + D-Glucose [extracellular] | several | - | Amy1 | -
Alpha-Amylase | Maltopentaose [extracellular] + H2O [extracellular] + 0.0212364 prot_P00687 [cytoplasm] → Maltotetraose [extracellular] + D-Glucose [extracellular] | several | - | Amy1 | -
Alpha-Amylase | Maltotetraose [extracellular] + H2O [extracellular] + 0.136857 prot_P00687 [cytoplasm] → D-Glucose [extracellular] + Maltotriose [extracellular] | several | - | Amy1 | -
Maltodextrin glucosidase (maltotriose), extracellular | H2O [extracellular] + Maltotriose [extracellular] + 0.0267746 prot_Q6XK23 [cytoplasm] → D-Glucose [extracellular] + Maltose [extracellular] | several | 3.2.1.20 | Mgam | -
Alpha-glucosidase, extracellular | H2O [extracellular] + Maltose [extracellular] + 0.0661279 prot_Q6XK23 [cytoplasm] → 2 D-Glucose [extracellular] | several | 3.2.1.20 | Mgam | -
Oligo-1,6-glucosidase (strch2 ->strch3), extracellular | H2O [extracellular] + 1.63941 prot_P31240 [cytoplasm] + Starch, Structure 2 (1,6-{2[1,4-Glc], [1,4-Glc]}) [extracellular] → D-Glucose [extracellular] + Maltose [extracellular] | several | - | Sis | -
Alpha-amylase, extracellular (strch1 -> strch2) | 8 H2O [extracellular] + 0.0741146 prot_P00688 [cytoplasm] + Starch, Structure 1 (1,6-{7[1,4-Glc], 4[1,4-Glc]}) [extracellular] → 8 D-Glucose [extracellular] + Starch, Structure 2 (1,6-{2[1,4-Glc], [1,4-Glc]}) [extracellular] | several | - | Amy2a5 | -
Alpha-amylase, extracellular (strch1 -> strch2) | 8 H2O + Starch, Structure 1 (1,6-{7[1,4-Glc], 4[1,4-Glc]}) → 8 D-Glucose + Starch, Structure 2 (1,6-{2[1,4-Glc], [1,4-Glc]}) | extracellular | - | Amy2a2 | -
Alpha-amylase, extracellular (strch1 -> strch2) | 8 H2O + Starch, Structure 1 (1,6-{7[1,4-Glc], 4[1,4-Glc]}) → 8 D-Glucose + Starch, Structure 2 (1,6-{2[1,4-Glc], [1,4-Glc]}) | extracellular | - | Amy2a4 | -
Alpha-amylase, extracellular (strch1 -> strch2) | 8 H2O + Starch, Structure 1 (1,6-{7[1,4-Glc], 4[1,4-Glc]}) → 8 D-Glucose + Starch, Structure 2 (1,6-{2[1,4-Glc], [1,4-Glc]}) | extracellular | - | Amy2a3 | -
Alpha-amylase, extracellular (strch1 -> strch2) | 8 H2O [extracellular] + 0.0745362 prot_P00687 [cytoplasm] + Starch, Structure 1 (1,6-{7[1,4-Glc], 4[1,4-Glc]}) [extracellular] → 8 D-Glucose [extracellular] + Starch, Structure 2 (1,6-{2[1,4-Glc], [1,4-Glc]}) [extracellular] | several | - | Amy1 | -
Alpha-amylase, extracellular (strch1 -> strch2) | 8 H2O [extracellular] + 0.00378862 prot_F7AUJ6 [cytoplasm] + 0.10134 prot_O55093 [cytoplasm] + Starch, Structure 1 (1,6-{7[1,4-Glc], 4[1,4-Glc]}) [extracellular] → 8 D-Glucose [extracellular] + Starch, Structure 2 (1,6-{2[1,4-Glc], [1,4-Glc]}) [extracellular] | several | - | Slc3a1 and Slc7a9 | -
Alpha-amylase, extracellular (glygn2 -> glygn4) | Glycogen, Structure 2 (Glycogenin-1,6-{7[1,4-Glc], 4[1,4-Glc]}) [extracellular] + 8 H2O [extracellular] + 0.0754322 prot_P10852 [cytoplasm] → 8 D-Glucose [extracellular] + Glycogen, Structure 4 (Glycogenin-1,6-{2[1,4-Glc], [1,4-Glc]}) [extracellular] | several | - | Slc3a2 | -
Oligo-1,6-glucosidase (glygn4 -> glygn5), extracellular | Glycogen, Structure 4 (Glycogenin-1,6-{2[1,4-Glc], [1,4-Glc]}) [extracellular] + H2O [extracellular] + 1.63941 prot_P31240 [cytoplasm] → D-Glucose [extracellular] + Glycogen, Structure 5 (Glycogenin-2[1,4-Glc]) [extracellular] | several | - | Sis | -
Glucoamylase, extracellular (glygn5 -> malt) | Glycogen, Structure 5 (Glycogenin-2[1,4-Glc]) [extracellular] + H2O [extracellular] + 0.0116604 prot_Q6XK23 [cytoplasm] → Tyr-194 Of Apo-Glycogenin Protein (Primer For Glycogen Synthesis) [extracellular] + Maltose [extracellular] | several | - | Mgam | -
Alpha-amylase, extracellular (glygn2 -> glygn4) | Glycogen, Structure 2 (Glycogenin-1,6-{7[1,4-Glc], 4[1,4-Glc]}) [extracellular] + 8 H2O [extracellular] + 0.0741146 prot_P00688 [cytoplasm] → 8 D-Glucose [extracellular] + Glycogen, Structure 4 (Glycogenin-1,6-{2[1,4-Glc], [1,4-Glc]}) [extracellular] | several | - | Amy2a5 | -
Alpha-amylase, extracellular (glygn2 -> glygn4) | Glycogen, Structure 2 (Glycogenin-1,6-{7[1,4-Glc], 4[1,4-Glc]}) + 8 H2O → 8 D-Glucose + Glycogen, Structure 4 (Glycogenin-1,6-{2[1,4-Glc], [1,4-Glc]}) | extracellular | - | Amy2a2 | -
Alpha-amylase, extracellular (glygn2 -> glygn4) | Glycogen, Structure 2 (Glycogenin-1,6-{7[1,4-Glc], 4[1,4-Glc]}) + 8 H2O → 8 D-Glucose + Glycogen, Structure 4 (Glycogenin-1,6-{2[1,4-Glc], [1,4-Glc]}) | extracellular | - | Amy2a4 | -
Alpha-amylase, extracellular (glygn2 -> glygn4) | Glycogen, Structure 2 (Glycogenin-1,6-{7[1,4-Glc], 4[1,4-Glc]}) + 8 H2O → 8 D-Glucose + Glycogen, Structure 4 (Glycogenin-1,6-{2[1,4-Glc], [1,4-Glc]}) | extracellular | - | Amy2a3 | -
Alpha-amylase, extracellular (glygn2 -> glygn4) | Glycogen, Structure 2 (Glycogenin-1,6-{7[1,4-Glc], 4[1,4-Glc]}) [extracellular] + 8 H2O [extracellular] + 0.0745362 prot_P00687 [cytoplasm] → 8 D-Glucose [extracellular] + Glycogen, Structure 4 (Glycogenin-1,6-{2[1,4-Glc], [1,4-Glc]}) [extracellular] | several | - | Amy1 | -
Alpha-amylase, extracellular (glygn2 -> glygn4) | Glycogen, Structure 2 (Glycogenin-1,6-{7[1,4-Glc], 4[1,4-Glc]}) [extracellular] + 8 H2O [extracellular] + 0.00378862 prot_F7AUJ6 [cytoplasm] + 0.10134 prot_O55093 [cytoplasm] → 8 D-Glucose [extracellular] + Glycogen, Structure 4 (Glycogenin-1,6-{2[1,4-Glc], [1,4-Glc]}) [extracellular] | several | - | Slc3a1 and Slc7a9 | -
Maltodextrin glucosidase (maltotriose), lysosome | H2O [lysosome] + Maltotriose [lysosome] + 4.09137 prot_A2AFL3 [cytoplasm] → D-Glucose [lysosome] + Maltose [lysosome] | several | 3.2.1.20 | Gaa | -
Alpha-glucosidase, lysosomal | H2O [lysosome] + Maltose [lysosome] + 3.0311 prot_A2AFL3 [cytoplasm] → 2 D-Glucose [lysosome] | several | 3.2.1.20 | Gaa | -
Alpha,alpha-trehalase | H2O + 0.650245 prot_E9QA85 + Trehalose → 2 D-Glucose | cytoplasm | 3.2.1.28 | Pgghg | -
Alpha,alpha-trehalase | H2O + 0.00724068 prot_D6RI51 + Trehalose → 2 D-Glucose | cytoplasm | 3.2.1.28 | Treh | -
Alpha,alpha-trehalase | H2O [extracellular] + 0.00724068 prot_D6RI51 [cytoplasm] + Trehalose [extracellular] → 2 D-Glucose [extracellular] | several | 3.2.1.28 | Treh | -
UDPglucose 6-dehydrogenase | H2O + 2 NAD+ + 0.128206 prot_Q3TI06 + Uridine-5'-Diphosphate-Glucose → 3 H+ + 2 NADH + Uridine-5'-Diphosphate-Glucuronate | cytoplasm | 1.1.1.22 | Ugdh | -
UDP-glucose glucophosphohydrolase | H2O + 2106.31 prot_A0A0R4J1Q7 + Uridine-5'-Diphosphate-Glucose → D-Glucose 1-Phosphate + 2 H+ + Uridine-5'-Monophosphate | cytoplasm | 3.6.1.45, 3.6.1.8, 3.6.1.9 | Enpp1 | -
3-Phospho-D-Glyceroyl-Phosphate:Alpha-D-Glucose-1-Phosphate 6-Phosphotransferase | 3-Phospho-D-Glyceroyl Phosphate + D-Glucose 1-Phosphate + 13.8218 prot_Q8CAA7 → 3-Phospho-D-Glycerate + D-Glucose 1,6-Bisphosphate | cytoplasm | - | Pgm2l1 | -
UDP-glucose glucophosphohydrolase | H2O + 0.0135363 prot_A0A1W2P6R0 + Uridine-5'-Diphosphate-Glucose → D-Glucose 1-Phosphate + 2 H+ + Uridine-5'-Monophosphate | cytoplasm | 3.6.1.45, 3.6.1.8, 3.6.1.9 | Enpp3 | -
UDP-glucose glucophosphohydrolase | H2O + 31.253 prot_G3UXY9 + Uridine-5'-Diphosphate-Glucose → D-Glucose 1-Phosphate + 2 H+ + Uridine-5'-Monophosphate | cytoplasm | 3.6.1.45, 3.6.1.8, 3.6.1.9 | Enpp2 | -
UDPglucose pyrophosphohydrolase Pyrimidine metabolism / Starch and sucrose metabolism EC:3.6.1.45 | H2O [extracellular] + 0.0135363 prot_A0A1W2P6R0 [cytoplasm] + Uridine-5'-Diphosphate-Glucose [extracellular] → D-Glucose 1-Phosphate [extracellular] + 2 H+ [extracellular] + Uridine-5'-Monophosphate [extracellular] | several | 3.6.1.45, 3.6.1.8, 3.6.1.9 | Enpp3 | -
UDPglucose pyrophosphohydrolase Pyrimidine metabolism / Starch and sucrose metabolism EC:3.6.1.45 | H2O [extracellular] + 2106.31 prot_A0A0R4J1Q7 [cytoplasm] + Uridine-5'-Diphosphate-Glucose [extracellular] → D-Glucose 1-Phosphate [extracellular] + 2 H+ [extracellular] + Uridine-5'-Monophosphate [extracellular] | several | 3.6.1.45, 3.6.1.8, 3.6.1.9 | Enpp1 | -
Glycogenin self-glucosylation | Tyr-194 Of Apo-Glycogenin Protein (Primer For Glycogen Synthesis) + 636.4 prot_K3W4S6 + 1227.55 prot_Q8VCB3 + 8 Uridine-5'-Diphosphate-Glucose → Primed Glycogenin (Glycogenin-8[1,4-Glc]) + 8 H+ + 8 Uridine Diphosphate | cytoplasm | - | Gyg1 and Gys2 | -
Glycogen synthase (ggn -> glygn1) | Primed Glycogenin (Glycogenin-8[1,4-Glc]) + 306.755 prot_A0A1B0GR90 + 636.4 prot_K3W4S6 + 3 Uridine-5'-Diphosphate-Glucose → Glycogen, Structure 1 (Glycogenin-11[1,4-Glc]) + 3 H+ + 3 Uridine Diphosphate | cytoplasm | - | Gyg1 and Gys1 | -
1,4-alpha-glucan branching enzyme (glygn1 -> glygn2) | Glycogen, Structure 1 (Glycogenin-11[1,4-Glc]) + 0.0210139 prot_G3UW30 → Glycogen, Structure 2 (Glycogenin-1,6-{7[1,4-Glc], 4[1,4-Glc]}) | cytoplasm | - | Gbe1 | -
Glycogen phosphorylase (glygn2 -> dxtrn) | Glycogen, Structure 2 (Glycogenin-1,6-{7[1,4-Glc], 4[1,4-Glc]}) + 3 Orthophosphate + 0.0860951 prot_Q3TFQ8 → Phosphorylase-Limit Dextrin (Glycogenin-1,6{4[1,4-Glc], 4[1,4-Glc]}) + 3 D-Glucose 1-Phosphate | cytoplasm | - | Pygb | -
Glycogen debranching enzyme | Phosphorylase-Limit Dextrin (Glycogenin-1,6{4[1,4-Glc], 4[1,4-Glc]}) + H2O + 0.406469 prot_E0CX86 → D-Glucose + Glycogen, Structure 3 (Glycogenin-7[1,4-Glc]) | cytoplasm | - | Agl | -
Glycogen phosphorylase (amyls -> glc-D) | Glycogen, Structure 3 (Glycogenin-7[1,4-Glc]) + 7 H2O + 0.0860951 prot_Q3TFQ8 → Tyr-194 Of Apo-Glycogenin Protein (Primer For Glycogen Synthesis) + 7 D-Glucose | cytoplasm | - | Pygb | -
Glycogenin self-glucosylation | Tyr-194 Of Apo-Glycogenin Protein (Primer For Glycogen Synthesis) + 636.4 prot_K3W4S6 + 1227.55 prot_Q8VCB3 + 8 Uridine-5'-Diphosphate-Glucose → Primed Glycogenin (Glycogenin-8[1,4-Glc]) + 8 H+ + 8 Uridine Diphosphate | cytoplasm | - | Gys2 and Gyg1 | -
Glycogen synthase (ggn -> glygn1) | Primed Glycogenin (Glycogenin-8[1,4-Glc]) + 636.4 prot_K3W4S6 + 1227.55 prot_Q8VCB3 + 3 Uridine-5'-Diphosphate-Glucose → Glycogen, Structure 1 (Glycogenin-11[1,4-Glc]) + 3 H+ + 3 Uridine Diphosphate | cytoplasm | - | Gys2 and Gyg1 | -
Glycogen synthase (ggn -> glygn1) | Primed Glycogenin (Glycogenin-8[1,4-Glc]) + 306.755 prot_A0A1B0GR90 + 636.4 prot_K3W4S6 + 3 Uridine-5'-Diphosphate-Glucose → Glycogen, Structure 1 (Glycogenin-11[1,4-Glc]) + 3 H+ + 3 Uridine Diphosphate | cytoplasm | - | Gys1 and Gyg1 | -
Glycogen synthase (ggn -> glygn1) | Primed Glycogenin (Glycogenin-8[1,4-Glc]) + 636.4 prot_K3W4S6 + 1227.55 prot_Q8VCB3 + 3 Uridine-5'-Diphosphate-Glucose → Glycogen, Structure 1 (Glycogenin-11[1,4-Glc]) + 3 H+ + 3 Uridine Diphosphate | cytoplasm | - | Gyg1 and Gys2 | -
Glycogenin self-glucosylation | Tyr-194 Of Apo-Glycogenin Protein (Primer For Glycogen Synthesis) + 306.755 prot_A0A1B0GR90 + 636.4 prot_K3W4S6 + 8 Uridine-5'-Diphosphate-Glucose → Primed Glycogenin (Glycogenin-8[1,4-Glc]) + 8 H+ + 8 Uridine Diphosphate | cytoplasm | - | Gys1 and Gyg1 | -
Glycogenin self-glucosylation | Tyr-194 Of Apo-Glycogenin Protein (Primer For Glycogen Synthesis) + 306.755 prot_A0A1B0GR90 + 636.4 prot_K3W4S6 + 8 Uridine-5'-Diphosphate-Glucose → Primed Glycogenin (Glycogenin-8[1,4-Glc]) + 8 H+ + 8 Uridine Diphosphate | cytoplasm | - | Gyg1 and Gys1 | -
Glycogen phosphorylase (amyls -> glc-D) | Glycogen, Structure 3 (Glycogenin-7[1,4-Glc]) + 7 H2O + 0.0867673 prot_Q3TJQ7 → Tyr-194 Of Apo-Glycogenin Protein (Primer For Glycogen Synthesis) + 7 D-Glucose | cytoplasm | - | Pygl | -
Glycogen phosphorylase (amyls -> glc-D) | Glycogen, Structure 3 (Glycogenin-7[1,4-Glc]) + 7 H2O + 0.0779122 prot_E9PUM3 → Tyr-194 Of Apo-Glycogenin Protein (Primer For Glycogen Synthesis) + 7 D-Glucose | cytoplasm | - | Pygm | -
Glycogen phosphorylase (glygn2 -> dxtrn) | Glycogen, Structure 2 (Glycogenin-1,6-{7[1,4-Glc], 4[1,4-Glc]}) + 3 Orthophosphate + 0.0779122 prot_E9PUM3 → Phosphorylase-Limit Dextrin (Glycogenin-1,6{4[1,4-Glc], 4[1,4-Glc]}) + 3 D-Glucose 1-Phosphate | cytoplasm | - | Pygm | -
Glycogen phosphorylase (glygn2 -> dxtrn) | Glycogen, Structure 2 (Glycogenin-1,6-{7[1,4-Glc], 4[1,4-Glc]}) + 3 Orthophosphate + 0.0867673 prot_Q3TJQ7 → Phosphorylase-Limit Dextrin (Glycogenin-1,6{4[1,4-Glc], 4[1,4-Glc]}) + 3 D-Glucose 1-Phosphate | cytoplasm | - | Pygl | -
Alpha-Amylase | Maltononaose + 2 H2O + 311.148 prot_A0A077S9Z4 → Maltoheptaose + 2 D-Fructose | cytoplasm | - | Lyzl1 | -
Alpha-Amylase | Maltoheptaose + H2O + 311.148 prot_A0A077S9Z4 → Maltohexaose + D-Fructose | cytoplasm | - | Lyzl1 | -
Alpha-Amylase | Maltohexaose + H2O + 311.148 prot_A0A077S9Z4 → Maltopentaose + D-Fructose | cytoplasm | - | Lyzl1 | -
Alpha-Amylase | Maltopentaose + H2O + 311.148 prot_A0A077S9Z4 → Maltotetraose + D-Fructose | cytoplasm | - | Lyzl1 | -
Alpha-Amylase | Maltotetraose + H2O + 311.148 prot_A0A077S9Z4 → D-Fructose + Maltotriose | cytoplasm | - | Lyzl1 | -
Alpha-Amylase (reversible) | D-Fructose + Maltotriose + 0.912804 prot_standard → H2O + Maltotetraose | cytoplasm | - | - | -
Alpha-Amylase | H2O + Maltotetraose + 0.912804 prot_standard → D-Fructose + Maltotriose | cytoplasm | - | - | -
Alpha-Amylase (reversible) | Maltononaose + D-Fructose + 0.912804 prot_standard → Maltodecaose + H2O | cytoplasm | - | - | -
Alpha-Amylase | Maltodecaose + H2O + 0.912804 prot_standard → Maltononaose + D-Fructose | cytoplasm | - | - | -
Alpha-Amylase | Maltononaose + 2 H2O → Maltoheptaose + 2 D-Fructose | cytoplasm | - | Amy2a4 | -
Alpha-Amylase | Maltoheptaose + H2O → Maltohexaose + D-Fructose | cytoplasm | - | Amy2a4 | -
Alpha-Amylase | Maltohexaose + H2O → Maltopentaose + D-Fructose | cytoplasm | - | Amy2a4 | -
Alpha-Amylase | Maltopentaose + H2O → Maltotetraose + D-Fructose | cytoplasm | - | Amy2a4 | -
Alpha-Amylase | Maltotetraose + H2O → D-Fructose + Maltotriose | cytoplasm | - | Amy2a4 | -
Alpha-Amylase | H2O + Maltotriose + 311.148 prot_A0A077S9Z4 → D-Fructose + Maltose | cytoplasm | - | Lyzl1 | -
Alpha-Amylase | H2O + Maltose + 311.148 prot_A0A077S9Z4 → 2 D-Fructose | cytoplasm | - | Lyzl1 | -
Alpha-Amylase | H2O + Maltose → 2 D-Fructose | cytoplasm | - | Amy2a4 | -
Alpha-Amylase | H2O + Maltose → 2 D-Fructose | cytoplasm | - | Amy2a3 | -
Alpha-Amylase | H2O + Maltose → 2 D-Fructose | cytoplasm | - | Amy2a2 | -
Alpha-Amylase | H2O + Maltose + 69.2246 prot_P00688 → 2 D-Fructose | cytoplasm | - | Amy2a5 | -
Alpha-Amylase | H2O + Maltose + 69.6184 prot_P00687 → 2 D-Fructose | cytoplasm | - | Amy1 | -
Alpha glucosidase | H2O + Maltose + 0.0661279 prot_Q6XK23 → 2 D-Glucose | cytoplasm | 3.2.1.20 | Mgam | -
Alpha glucosidase | H2O + Maltose + 3.0311 prot_A2AFL3 → 2 D-Glucose | cytoplasm | 3.2.1.20 | Gaa | -
Alpha glucosidase | H2O + Maltose + 3.08927 prot_Q762C4 → 2 D-Glucose | cytoplasm | 3.2.1.20 | Ganc | -
Alpha-Amylase | H2O + Maltotriose → D-Fructose + Maltose | cytoplasm | - | Amy2a4 | -
Alpha-Amylase | H2O + Maltotriose → D-Fructose + Maltose | cytoplasm | - | Amy2a3 | -
Alpha-Amylase | H2O + Maltotriose → D-Fructose + Maltose | cytoplasm | - | Amy2a2 | -
Alpha-Amylase | H2O + Maltotriose + 19.6564 prot_P00688 → D-Fructose + Maltose | cytoplasm | - | Amy2a5 | -
Alpha-Amylase | H2O + Maltotriose + 19.7682 prot_P00687 → D-Fructose + Maltose | cytoplasm | - | Amy1 | -
Maltodextrin glucosidase (maltotriose) | H2O + Maltotriose + 2.91719 prot_Q762C4 → D-Glucose + Maltose | cytoplasm | 3.2.1.20 | Ganc | -
Alpha-Amylase | Maltotetraose + H2O → D-Fructose + Maltotriose | cytoplasm | - | Amy2a3 | -
Alpha-Amylase | Maltotetraose + H2O → D-Fructose + Maltotriose | cytoplasm | - | Amy2a2 | -
Alpha-Amylase | Maltotetraose + H2O + 0.136083 prot_P00688 → D-Fructose + Maltotriose | cytoplasm | - | Amy2a5 | -
Alpha-Amylase | Maltotetraose + H2O + 0.136857 prot_P00687 → D-Fructose + Maltotriose | cytoplasm | - | Amy1 | -
Alpha-Amylase | Maltopentaose + H2O → Maltotetraose + D-Fructose | cytoplasm | - | Amy2a3 | -
Alpha-Amylase | Maltopentaose + H2O → Maltotetraose + D-Fructose | cytoplasm | - | Amy2a2 | -
Alpha-Amylase | Maltopentaose + H2O + 0.0211163 prot_P00688 → Maltotetraose + D-Fructose | cytoplasm | - | Amy2a5 | -
Alpha-Amylase | Maltopentaose + H2O + 0.0212364 prot_P00687 → Maltotetraose + D-Fructose | cytoplasm | - | Amy1 | -
Alpha-Amylase | Maltohexaose + H2O → Maltopentaose + D-Fructose | cytoplasm | - | Amy2a3 | -
Alpha-Amylase | Maltohexaose + H2O → Maltopentaose + D-Fructose | cytoplasm | - | Amy2a2 | -
Alpha-Amylase | Maltohexaose + H2O + 0.0274511 prot_P00688 → Maltopentaose + D-Fructose | cytoplasm | - | Amy2a5 | -
Alpha-Amylase | Maltohexaose + H2O + 0.0276073 prot_P00687 → Maltopentaose + D-Fructose | cytoplasm | - | Amy1 | -
Alpha-Amylase | Maltoheptaose + H2O → Maltohexaose + D-Fructose | cytoplasm | - | Amy2a3 | -
Alpha-Amylase | Maltoheptaose + H2O → Maltohexaose + D-Fructose | cytoplasm | - | Amy2a2 | -
Alpha-Amylase | Maltoheptaose + H2O + 0.0234487 prot_P00688 → Maltohexaose + D-Fructose | cytoplasm | - | Amy2a5 | -
Alpha-Amylase | Maltoheptaose + H2O + 0.0235821 prot_P00687 → Maltohexaose + D-Fructose | cytoplasm | - | Amy1 | -
Alpha-Amylase | Maltononaose + 2 H2O → Maltoheptaose + 2 D-Fructose | cytoplasm | - | Amy2a3 | -
Alpha-Amylase | Maltononaose + 2 H2O → Maltoheptaose + 2 D-Fructose | cytoplasm | - | Amy2a2 | -
Alpha-Amylase | Maltononaose + 2 H2O + 0.0741146 prot_P00688 → Maltoheptaose + 2 D-Fructose | cytoplasm | - | Amy2a5 | -
Alpha-Amylase | Maltononaose + 2 H2O + 0.0745362 prot_P00687 → Maltoheptaose + 2 D-Fructose | cytoplasm | - | Amy1 | -

Genes: Slc3a2, Amy2a5, Amy2a2, Amy2a4, Amy2a3, Amy1, Slc3a1, Slc7a9, Mgam, Gyg1, Gys2, Gys1, Gbe1, Agl, Pygb, Pygm, Pygl, Lyzl1, Pgm2l1, Gaa, Ganc, Sis, Pgghg, Treh, Ugdh, Enpp1, Enpp3, Enpp2

Subsystem: Starch and sucrose metabolism